One subsystem of Path2Models BMID000000142024, a genome-scale metabolic model of Helicobacter pylori (strain P12): 10 reactions and 2 genes.
The model assigns no subsystems; reactions are grouped by the KEGG pathway of their KEGG reaction, so a group may be only a fragment of its pathway. Arrows are two-way because the pipeline did not curate directions.

- ATP + 5-phosphoribosyl diphosphate <=> diphosphate(3-) + 1-(5-phospho-D-ribosyl)-ATP in the intracellular. 1-(5-phospho-D-ribosyl)-ATP:diphosphate phospho-alpha-D-ribosyl-transferase (EC 2.4.2.17), no gene assigned. KEGG R01071.
- H(+) + diphosphate(3-) + 1-(5-phosphoribosyl)-5'-AMP <=> 1-(5-phospho-D-ribosyl)-ATP + H2O in the intracellular. Phosphoribosyl-ATP pyrophosphohydrolase (EC 3.6.1.31), no gene assigned. KEGG R04035.
- 1-(5-phospho-D-ribosyl)-5-[(5-phospho-D-ribosylamino)methylideneamino]imidazole-4-carboxamide(4-) <=> 1-(5-phosphoribosyl)-5'-AMP + H2O in the intracellular. 1-(5-phospho-D-ribosyl)-AMP 1,6-hydrolase (EC 3.5.4.19), no gene assigned. KEGG R04037.
- 1-(5-phospho-D-ribosyl)-5-[(5-phospho-D-ribosylamino)methylideneamino]imidazole-4-carboxamide(4-) <=> 5-[(5-phospho-1-deoxy-D-ribulos-1-ylimino)methylamino]-1-(5-phospho-D-ribosyl)imidazole-4-carboxamide in the intracellular. N-(5'-Phospho-D-ribosylformimino)-5-amino-1- (5''-phospho-D-ribosyl)-4-imidazolecarboxamide ketol-isomerase (EC 5.3.1.16), no gene assigned. KEGG R04640.
- H(+) + D-erythro-1-(imidazol-4-yl)glycerol 3-phosphate(2-) + 5-amino-1-(5-phospho-D-ribosyl)imidazole-4-carboxamide(2-) + L-glutamate <=> 5-[(5-phospho-1-deoxy-D-ribulos-1-ylimino)methylamino]-1-(5-phospho-D-ribosyl)imidazole-4-carboxamide + L-glutamine zwitterion in the intracellular. R04558 (EC 2.4.2.-, 4.1.3.-), no gene assigned. KEGG R04558.
- 3-(imidazol-4-yl)-2-oxopropyl phosphate(2-) + H2O <=> D-erythro-1-(imidazol-4-yl)glycerol 3-phosphate(2-) in the intracellular. D-erythro-1-(Imidazol-4-yl)glycerol 3-phosphate hydro-lyase (EC 4.2.1.19), no gene assigned. KEGG R03457.
- 3-(imidazol-4-yl)-2-oxopropyl phosphate(2-) + L-glutamate <=> L-histidinol phosphate(1-) + 2-oxoglutarate in the intracellular. 5-Amino-2-oxopentanoate:2-oxoglutarate aminotransferase (EC 2.6.1.9), encoded by MetaCyc_GJ8D_699_MONOMER. KEGG R03243.
- L-histidinol(1+) + phosphate <=> L-histidinol phosphate(1-) + H2O in the intracellular. L-Histidinol-phosphate phosphohydrolase (EC 3.1.3.15), encoded by MetaCyc_GJ8D_876_MONOMER. KEGG R03013.
- H(+) + NADH(2-) + L-histidinal <=> L-histidinol(1+) + NAD(+) in the intracellular. L-Histidinol:NAD+ oxidoreductase (EC 1.1.1.23), no gene assigned. KEGG R03012.
- H2O + L-histidinal + NAD(+) <=> 2 H(+) + NADH(2-) + L-histidine zwitterion in the intracellular. L-histidinal:NAD+ oxidoreductase (EC 1.1.1.23), no gene assigned. KEGG R01163.

Subsystem: Histidine metabolism